eciCW773-integrated (HanhanXioyoge/ECOMAP): Valine, leucine, and isoleucine metabolism
Organism: Corynebacterium glutamicum ATCC 13032
20 reactions and 9 genes.
The model file names no subsystems; reactions are grouped by the subsystem or pathway that their identifiers have in BiGG, VMH, KEGG or MetaCyc, so a group may be only a fragment of its pathway.

1. 2-aceto-2-hydroxybutanoate synthase, EC 2.2.1.6
   2-Oxobutanoate + H+ + Pyruvate + 0.153457 prot_P42463 + 0.0430418 prot_Q79VG4 -> (S)-2-Aceto-2-hydroxybutanoate + CO2  (cytosol)
   Genes: Cgl1271 and Cgl1272

2. ketol-acid reductoisomerase (2-Acetolactate), EC 1.1.1.86
   (S)-2-Aceto-2-hydroxybutanoate + H+ + NADPH + 1.16793 prot_Q57179 -> (R)-2,3-Dihydroxy-3-methylpentanoate + NADP+  (cytosol)
   Genes: Cgl1273

3. Dihydroxy-acid dehydratase (2,3-dihydroxy-3-methylpentanoate), EC 4.2.1.9
   (R)-2,3-Dihydroxy-3-methylpentanoate + 0.474011 prot_Q8NQZ9 -> (S)-3-Methyl-2-oxopentanoate + H2O  (cytosol)
   Genes: Cgl1268

4. isoleucine transaminase, EC 2.6.1.42
   (S)-3-Methyl-2-oxopentanoate + L-Glutamate + 0.0107729 prot_Q79VE5 -> 2-Oxoglutarate + L-Isoleucine  (cytosol)
   Genes: Cgl2204

5. isoleucine transaminase (reversible), EC 2.6.1.42
   2-Oxoglutarate + L-Isoleucine + 0.0107729 prot_Q79VE5 -> (S)-3-Methyl-2-oxopentanoate + L-Glutamate  (cytosol)
   Genes: Cgl2204

6. leucine transaminase (irreversible), EC 2.6.1.42
   4-Methyl-2-oxopentanoate + L-Glutamate + 0.0107729 prot_Q79VE5 -> 2-Oxoglutarate + L-Leucine  (cytosol)
   Genes: Cgl2204

7. leucine transaminase (irreversible) (reversible), EC 2.6.1.42
   2-Oxoglutarate + L-Leucine + 0.0128963 prot_Q79VE5 -> 4-Methyl-2-oxopentanoate + L-Glutamate  (cytosol)
   Genes: Cgl2204

8. valine transaminase, EC 2.6.1.42
   3-Methyl-2-oxobutanoate + L-Glutamate + 0.0107729 prot_Q79VE5 -> 2-Oxoglutarate + L-Valine  (cytosol)
   Genes: Cgl2204

9. ketol-acid reductoisomerase (2-Acetolactate) (reversible), EC 1.1.1.86
   (R)-2,3-Dihydroxy-3-methylpentanoate + NADP+ + 1.16793 prot_Q57179 -> (S)-2-Aceto-2-hydroxybutanoate + H+ + NADPH  (cytosol)
   Genes: Cgl1273

10. acetolactate synthase, EC 2.2.1.6
   H+ + 2 Pyruvate + 0.153457 prot_P42463 + 0.0430418 prot_Q79VG4 -> (S)-2-Acetolactate + CO2  (cytosol)
   Genes: Cgl1271 and Cgl1272

11. ketol-acid reductoisomerase (2,3-dihydroxy-3-methylbutanoate) (reversible), EC 1.1.1.86
   (S)-2-Acetolactate + H+ + NADPH + 42.7411 prot_Q57179 -> (R)-2,3-Dihydroxy-3-methylbutanoate + NADP+  (cytosol)
   Genes: Cgl1273

12. dihydroxy-acid dehydratase (2,3-dihydroxy-3-methylbutanoate), EC 4.2.1.9
   (R)-2,3-Dihydroxy-3-methylbutanoate + 0.474011 prot_Q8NQZ9 -> 3-Methyl-2-oxobutanoate + H2O  (cytosol)
   Genes: Cgl1268

13. 2-isopropylmalate synthase, EC 2.3.3.13
   3-Methyl-2-oxobutanoate + Acetyl-CoA + H2O + 0.168365 prot_P42455 -> 3-Carboxy-3-hydroxy-4-methylpentanoate + CoA + H+  (cytosol)
   Genes: Cgl0248

14. 2-isopropylmalate hydratase (reversible), EC 4.2.1.33
   3-Carboxy-3-hydroxy-4-methylpentanoate + 0.00018032 prot_P58946 + 7.74186e-05 prot_Q8NQV7 -> 2-Isopropylmaleate + H2O  (cytosol)
   Genes: Cgl1315 and Cgl1316

15. 3-isopropylmalate dehydratase (reversible), EC 4.2.1.33
   2-Isopropylmaleate + H2O + 0.00018032 prot_P58946 + 7.74186e-05 prot_Q8NQV7 -> 3-Carboxy-2-hydroxy-4-methylpentanoate  (cytosol)
   Genes: Cgl1315 and Cgl1316

16. 3-isopropylmalate dehydrogenase, EC 1.1.1.85
   3-Carboxy-2-hydroxy-4-methylpentanoate + NAD+ + 0.187669 prot_P94631 -> 3-Carboxy-4-methyl-2-oxopentanoate + H+ + NADH  (cytosol)
   Genes: Cgl1286

17. 2-Oxo-4-methyl-3-carboxypentanoate decarboxylation, EC 1.1.1.85
   3-Carboxy-4-methyl-2-oxopentanoate + H+ -> 4-Methyl-2-oxopentanoate + CO2  (cytosol)

18. 3-isopropylmalate dehydratase, EC 4.2.1.33
   3-Carboxy-2-hydroxy-4-methylpentanoate + 0.00018032 prot_P58946 + 7.74186e-05 prot_Q8NQV7 -> 2-Isopropylmaleate + H2O  (cytosol)
   Genes: Cgl1315 and Cgl1316

19. 2-isopropylmalate hydratase, EC 4.2.1.33
   2-Isopropylmaleate + H2O + 0.00018032 prot_P58946 + 7.74186e-05 prot_Q8NQV7 -> 3-Carboxy-3-hydroxy-4-methylpentanoate  (cytosol)
   Genes: Cgl1315 and Cgl1316

20. ketol-acid reductoisomerase (2,3-dihydroxy-3-methylbutanoate), EC 1.1.1.86
   (R)-2,3-Dihydroxy-3-methylbutanoate + NADP+ + 1.16793 prot_Q57179 -> (S)-2-Acetolactate + H+ + NADPH  (cytosol)
   Genes: Cgl1273